L-arabinose degradation II in an organism or community that the file does not name
Subsystem of L_lactis_NZ9000 (DriesClose/Validation-PaRMMoSaHN), a genome-scale metabolic model of an organism or community that the file does not name. It holds 27 reactions and 7 genes.

reaction | equation | compartment | EC | gene rule | PMID
Glycerol:NAD+ oxidoreductase | NAD + Glycerol <-> H+ + NADH + D-Glyceraldehyde | cytosol | 1.1.1.1 | KDHFCO_01455 or KDHFCO_01865 or KDHFCO_04990 or KDHFCO_06540 or KDHFCO_10675 or KDHFCO_12640 | -
Glycerol:NADP+ oxidoreductase | NADP + Glycerol <-> H+ + NADPH + D-Glyceraldehyde | cytosol | 1.1.1.21, 1.1.1.139 | KDHFCO_01455 or KDHFCO_01865 or KDHFCO_06540 or KDHFCO_10675 or KDHFCO_12640 | -
Xylitol:NADP+ oxidoreductase | NADP + Xylitol <-> H+ + NADPH + Xylose | cytosol | 1.1.1.21, 1.1.1.139 | KDHFCO_01455 or KDHFCO_01865 or KDHFCO_06540 or KDHFCO_10675 | -
L-Arabitol:NAD+ 1-oxidoreductase | NAD + L-Lyxitol <-> H+ + NADH + L-Arabinose | cytosol | 1.1.1.21, 1.1.1.139 | KDHFCO_01455 or KDHFCO_01865 or KDHFCO_06540 or KDHFCO_10675 | -
L-Arabitol:NADP+ 1-oxidoreductase | NADP + L-Lyxitol <-> H+ + NADPH + L-Arabinose | cytosol | 1.1.1.21, 1.1.1.139 | KDHFCO_01455 or KDHFCO_01865 or KDHFCO_06540 or KDHFCO_10675 | -
D-Glucitol:NADP+ 1-oxidoreductase | NADP + Sorbitol <-> H+ + D-Glucose + NADPH | cytosol | 1.1.1.21, 1.1.1.139 | KDHFCO_01455 or KDHFCO_01865 or KDHFCO_06540 or KDHFCO_10675 | -
L-arabinitol:NAD+ 4-oxidoreductase (L-xylulose-forming) | NAD + L-Lyxitol <-> H+ + NADH + L-Lyxulose | cytosol | 1.1.1.12 | KDHFCO_09250 | -
Propane-1,2-diol:NAD+ 1-oxidoreductase | NADP + 1,2-Propanediol <-> H+ + NADPH + Lactaldehyde | cytosol | 1.1.1.21, 1.1.1.139 | KDHFCO_01455 or KDHFCO_01865 or KDHFCO_06540 or KDHFCO_10675 | -
Lactaldehyde:NAD+ 1-oxidoreductase | NAD + Lactaldehyde <-> H+ + NADH + 2-Oxopropanal | cytosol | 1.1.1.21, 1.1.1.139 | KDHFCO_01455 or KDHFCO_01865 or KDHFCO_06540 or KDHFCO_10675 | -
(R)-Lactaldehyde:NAD+ oxidoreductase | NAD + D-Lactaldehyde <-> H+ + NADH + 2-Oxopropanal | cytosol | 1.1.1.21, 1.1.1.139 | KDHFCO_01455 or KDHFCO_01865 or KDHFCO_06540 or KDHFCO_10675 | -
Lactaldehyde:NAD+ 1-oxidoreductase | NAD + L-Lactaldehyde <-> H+ + NADH + 2-Oxopropanal | cytosol | 1.1.1.21, 1.1.1.139 | KDHFCO_01455 or KDHFCO_01865 or KDHFCO_06540 or KDHFCO_10675 | -
Alditol:NAD+ 1-oxidoreductase | NAD + Alditol <-> H+ + NADH + Aldose | cytosol | 1.1.1.21, 1.1.1.139 | KDHFCO_01455 or KDHFCO_01865 or KDHFCO_06540 or KDHFCO_10675 | -
Alditol:NADP+ 1-oxidoreductase | NADP + Alditol <-> H+ + NADPH + Aldose | cytosol | 1.1.1.21, 1.1.1.139 | KDHFCO_01455 or KDHFCO_01865 or KDHFCO_06540 or KDHFCO_10675 | -
galactitol:NAD+ 1-oxidoreductase | H+ + NADH + Galactose <-> NAD + Dulcose | cytosol | 1.1.1.21, 1.1.1.139 | KDHFCO_01455 or KDHFCO_01865 or KDHFCO_06540 or KDHFCO_10675 | -
galactitol:NADP+ 1-oxidoreductase | H+ + NADPH + Galactose <-> NADP + Dulcose | cytosol | 1.1.1.21, 1.1.1.139 | KDHFCO_01455 or KDHFCO_01865 or KDHFCO_06540 or KDHFCO_10675 | -
galactitol:NAD+ 1-oxidoreductase | H+ + NADH + beta D-Galactose <-> NAD + Dulcose | cytosol | 1.1.1.21, 1.1.1.139 | KDHFCO_01455 or KDHFCO_01865 or KDHFCO_06540 or KDHFCO_10675 | -
galactitol:NAD+ 1-oxidoreductase | H+ + NADH + alpha-D-Galactose <-> NAD + Dulcose | cytosol | 1.1.1.21, 1.1.1.139 | KDHFCO_01455 or KDHFCO_01865 or KDHFCO_06540 or KDHFCO_10675 | -
galactitol:NADP+ 1-oxidoreductase | H+ + NADPH + beta D-Galactose <-> NADP + Dulcose | cytosol | 1.1.1.21, 1.1.1.139 | KDHFCO_01455 or KDHFCO_01865 or KDHFCO_06540 or KDHFCO_10675 | -
galactitol:NADP+ 1-oxidoreductase | H+ + NADPH + alpha-D-Galactose <-> NADP + Dulcose | cytosol | 1.1.1.21, 1.1.1.139 | KDHFCO_01455 or KDHFCO_01865 or KDHFCO_06540 or KDHFCO_10675 | -
xylitol:NADP+ oxidoreductase | NADP + Xylitol <-> H+ + NADPH + alpha-D-Xylose | cytosol | 1.1.1.21, 1.1.1.139 | KDHFCO_01455 or KDHFCO_01865 or KDHFCO_06540 or KDHFCO_10675 | -
xylitol:NADP+ oxidoreductase | NADP + Xylitol <-> H+ + NADPH + beta-D-Xylose | cytosol | 1.1.1.21, 1.1.1.139 | KDHFCO_01455 or KDHFCO_01865 or KDHFCO_06540 or KDHFCO_10675 | -
L-Arabitol:NAD+ 1-oxidoreductase | NAD + L-Lyxitol <-> H+ + NADH + beta-L-Arabinose | cytosol | 1.1.1.21, 1.1.1.139 | KDHFCO_01455 or KDHFCO_01865 or KDHFCO_06540 or KDHFCO_10675 | -
L-Arabitol:NADP+ 1-oxidoreductase | NADP + L-Lyxitol <-> H+ + NADPH + beta-L-Arabinose | cytosol | 1.1.1.21, 1.1.1.139 | KDHFCO_01455 or KDHFCO_01865 or KDHFCO_06540 or KDHFCO_10675 | -
L-Arabitol:NAD+ 1-oxidoreductase | NAD + L-Lyxitol <-> H+ + NADH + alpha-L-Arabinose | cytosol | 1.1.1.21, 1.1.1.139 | KDHFCO_01455 or KDHFCO_01865 or KDHFCO_06540 or KDHFCO_10675 | -
L-Arabitol:NADP+ 1-oxidoreductase | NADP + L-Lyxitol <-> H+ + NADPH + alpha-L-Arabinose | cytosol | 1.1.1.21, 1.1.1.139 | KDHFCO_01455 or KDHFCO_01865 or KDHFCO_06540 or KDHFCO_10675 | -
Propane-1,2-diol:NAD+ 1-oxidoreductase | NADP + (2S)-propane-1,2-diol <-> H+ + NADPH + L-Lactaldehyde | cytosol | 1.1.1.21, 1.1.1.139 | KDHFCO_01455 or KDHFCO_01865 or KDHFCO_06540 or KDHFCO_10675 | -
Propane-1,2-diol:NAD+ 1-oxidoreductase | NADP + (R)-1,2-Propanediol <-> H+ + NADPH + D-Lactaldehyde | cytosol | 1.1.1.21, 1.1.1.139 | KDHFCO_01455 or KDHFCO_01865 or KDHFCO_06540 or KDHFCO_10675 | -

Genes: KDHFCO_01455, KDHFCO_01865, KDHFCO_04990, KDHFCO_06540, KDHFCO_10675, KDHFCO_12640, KDHFCO_09250